M13_S155.asm1 (Gibbons-Lab/2023_cdiff_venturelli): Transport, Outer Membrane
Organism: an organism or community that the file does not name
4 reactions.
The model file names no subsystems; reactions are grouped by the subsystem or pathway that their identifiers have in BiGG, VMH, KEGG or MetaCyc, so a group may be only a fragment of its pathway.

- Carbon monoxide [extracellular space] ⇌ Carbon monoxide [periplasm]. Co transport via diffusion (extracellular to periplasm), spontaneous (no gene). MetaNetX MNXR96863.
- FAD [periplasm] ⇌ FAD [extracellular space]. FAD transport, outer membrane, no gene assigned.
- 3 hydroxydecanoic acid [periplasm] ⇌ 3 hydroxydecanoic acid [extracellular space]. R 3 Hydroxy acid transport diffusion C100  extracellular to periplasm, no gene assigned.
- 3 Hydroxy 4Z decenic acid [periplasm] ⇌ 3 Hydroxy 4Z decenic acid [extracellular space]. R 3 Hydroxy acid transport diffusion C101  extracellular to periplasm, no gene assigned.